Porphyrin and chlorophyll metabolism in Pseudomonas aeruginosa NCMG1179
Subsystem of AGORA2 Pseudomonas aeruginosa NCMG1179, a genome-scale metabolic model of Pseudomonas aeruginosa NCMG1179, version 2.01. It holds 3 reactions and 2 genes.
Reactions are grouped by the subsystem they have in other AGORA2 strains.

1. magnesium-protoporphyrin-IX 13-monomethyl ester,NADPH:oxygen oxidoreductase (hydroxylating)
   H+ + Mg-Protoporphyrin IX 13-monomethyl ester + NADPH + O2 => H2O + 13(1)-Hydroxy-Mg-protoporphyrin IX 13-monomethyl ester + NADP+  (cytoplasm)
   Genes: WP_003161548.1 or WP_003087250.1
   MetaNetX MNXR83411

2. magnesium-protoporphyrin-IX 13-monomethyl ester,NADPH:oxygen oxidoreductase (hydroxylating)
   H+ + 13(1)-Hydroxy-Mg-protoporphyrin IX 13-monomethyl ester + NADPH + O2 => 2 H2O + NADP+ + 13(1)-Oxo-Mg-protoporphyrin IX 13-monomethyl ester  (cytoplasm)
   Genes: WP_003161548.1 or WP_003087250.1
   MetaNetX MNXR71165

3. magnesium-protoporphyrin-IX 13-monomethyl ester,NADPH:oxygen oxidoreductase (hydroxylating)
   H+ + NADPH + O2 + 13(1)-Oxo-Mg-protoporphyrin IX 13-monomethyl ester => Divinylprotochlorophyllide + 2 H2O + NADP+  (cytoplasm)
   Genes: WP_003161548.1 or WP_003087250.1
   MetaNetX MNXR83413

Genes: WP_003161548.1, WP_003087250.1